pyrimidine ribonucleosides degradation in an organism or community that the file does not name
Subsystem of CC (cumbof/muODE), a genome-scale metabolic model of an organism or community that the file does not name. It holds 5 reactions and 2 genes.

- Phosphate + Uridine <=> Uracil + Ribose 1-phosphate in the cytosol. Uridine:phosphate alpha-D-ribosyltransferase (EC 2.4.2.3, 2.4.2.2), encoded by CP102277_1_2287.
- Phosphate + Deoxyuridine <=> Uracil + deoxyribose-1-phosphate in the cytosol. deoxyuridine:orthophosphate 2-deoxy-D-ribosyltransferase (EC 2.4.2.1), encoded by CP102277_1_2283.
- Phosphate + Cytidine <=> Ribose 1-phosphate + Cytosine in the cytosol. Cytidine:orthophosphate alpha-D-ribosyltransferase (EC 2.4.2.3, 2.4.2.2), encoded by CP102277_1_2287.
- Ribose 1-phosphate + 5-FU <=> Phosphate + 5-Fluorouridine in the cytosol. 5-fluorouridine:phosphate alpha-D-ribosyltransferase (EC 2.4.2.3, 2.4.2.2), encoded by CP102277_1_2287.
- Phosphate + N-D-Ribosylpyrimidine => H+ + Ribose 1-phosphate + Pyrimidine in the cytosol. Pyrimidine-nucleoside:orthophosphate alpha-D-ribosyltransferase (EC 2.4.2.3, 2.4.2.2), encoded by CP102277_1_2287.